Glutamate metabolism in Bacillus cereus AND1407
Subsystem of AGORA2 Bacillus cereus AND1407, a genome-scale metabolic model of Bacillus cereus AND1407, version 2.01. It holds 16 reactions and 27 genes.

- 1-Pyrroline-5-carboxylate + 2 H2O + NAD+ => L-glutamate + H+ + NADH in the cytosol. 1-pyrroline-5-carboxylate dehydrogenase (EC 1.5.1.12), encoded by IC5_RS24125. MetaNetX MNXR69619.
- ATP + L-glutamate + H+ <=> ADP + L-Glutamyl 1-phosphate in the cytosol. ATP:L-glutamate 1-phosphotransferase, encoded by WP_001036342.1 or IC5_RS21955.
- ATP + L-glutamate + Ammonium => ADP + L-glutamine + H+ + phosphate in the cytosol. Glutamine Synthetase (EC 6.3.1.2), encoded by 1053166.3.3597_18.peg. Rhea 16172; KEGG R00253; MetaNetX MNXR100024.
- D-Glutamyl-peptide + L-glutamine <=> 5-L-Glutamyl-D-glutamyl-peptide + Ammonium in the cytosol. L-Glutamine:D-glutamyl-peptide 5-glutamyltransferase, encoded by IC5_RS16520 or WP_000635351.1.
- L-glutamine + H2O => L-glutamate + Ammonium in the cytosol. glutaminase (EC 1.4.1.13, 1.4.7.1, 3.5.1.2, 3.5.1.38, 4.3.3.6, 6.3.4.2, 6.3.5.2, 6.3.5.4, 6.3.5.5), encoded by 1053166.3.2090.peg or 1053166.3.4693.peg. Rhea 15892; KEGG R00256; MetaNetX MNXR100030.
- L-glutamate + H+ => 4-Aminobutanoate + CO2 in the cytosol. Glutamate Decarboxylase (EC 4.1.1.15), encoded by WP_000084882.1 or WP_001075282.1 or IC5_RS16525. Rhea 17788; KEGG R00261; MetaNetX MNXR95942.
- 4-Aminobutanoate + 2-Oxoglutarate => L-glutamate + Succinic semialdehyde in the cytosol. 4-aminobutyrate transaminase (EC 2.6.1.19), encoded by IC5_RS24040.
- L-glutamate + H2O + NAD+ => 2-Oxoglutarate + H+ + NADH + Ammonium in the cytosol. glutamate dehydrogenase (NAD) (EC 1.4.1.4), encoded by 1053166.3.642_6.peg. MetaNetX MNXR82979.
- 2-Oxoglutarate + D-alanine <=> D-Glutamate + Pyruvate in the cytosol. D-alanine transaminase (EC 2.6.1.21), encoded by (IC5_RS06335 or IC5_RS21460) or (WP_000312961.1 or WP_000648392.1). MetaNetX MNXR629.
- D-Glutamate <=> 5-Oxo-D-proline + H2O in the cytosol. D-Glutamate hydro-lyase (cyclizing), encoded by WP_000621734.1 or IC5_RS13330.
- D-Glutamate + H2O + O2 => 2-Oxoglutarate + Hydrogen peroxide + Ammonium in the cytosol. D-Glutamate(D-aspartate):oxygen oxidoreductase (deaminating), encoded by WP_001215250.1.
- L-glutamate + H2O + NADP+ <=> 2-Oxoglutarate + H+ + NADPH + Ammonium in the cytosol. glutamate dehydrogenase (NADP) (EC 1.4.1.4), encoded by 1053166.3.642_2.peg. MetaNetX MNXR82980.
- 2 L-glutamate + NADP+ <=> 2-Oxoglutarate + L-glutamine + H+ + NADPH in the cytosol. L-Glutamate:NADP+ oxidoreductase (transaminating) (EC 1.4.1.13), encoded by unknown gene and (IC5_RS23100 or IC5_RS01945 or IC5_RS08470). MetaNetX MNXR31609.
- 2-Oxoglutarate + L-glutamine + H+ + NADH => 2 L-glutamate + NAD+ in the cytosol. glutamate synthase (NADH2) (EC 1.4.1.13), encoded by 1053166.3.4663_1.peg. MetaNetX MNXR31608.
- D-Glutamate <=> L-glutamate in the cytosol. glutamate racemase (EC 5.1.1.3), encoded by 1053166.3.17.peg or 1053166.3.2656.peg. MetaNetX MNXR31606.
- L-Glutamate 5-semialdehyde + H2O + NAD+ => L-glutamate + 2 H+ + NADH in the cytosol. 1-pyrroline-5-carboxylate dehydrogenase (EC 1.5.1.12), encoded by IC5_RS24125. MetaNetX MNXR32297.